filtered-Reactions.tbl (DriesClose/Validation-PaRMMoSaHN): methanol oxidation to formaldehyde IV
Organism: an organism or community that the file does not name
3 reactions and 1 gene.

1. hydrogen-peroxide:hydrogen-peroxide oxidoreductase, EC 1.11.1.6, 1.11.1.21
   2 H2O2 -> 2 H2O + O2  (cytosol)
   Genes: BPNJPA_04560

2. methanol:hydrogen-peroxide oxidoreductase, EC 1.11.1.6, 1.11.1.21
   H2O2 + Methanol -> 2 H2O + Formaldehyde  (cytosol)
   Genes: BPNJPA_04560

3. Hydorogen-peroxide:hydrogen-peroxide oxidoreductase, EC 1.11.1.6, 1.11.1.21
   4 O2 + 2 3-Hydroxyanthranilate -> 2 H+ + 2 H2O2 + 2 O2- + Cinnavalininate  (cytosol)
   Genes: BPNJPA_04560